# Metabolic pathways - Xylella taiwanensis (part 4 of 5)
KEGG pathway xtw01100
Organism: Xylella taiwanensis (Prokaryotes > Bacteria > other Gammaproteobacteria > Xylella)
Genes are placed on KEGG's reference pathway by orthology. The organism may not use every step.

[Glycine cleavage system (module M00621, partly present)]
2. [Protein]-S8-aminomethyldihydrolipoyllysine + Tetrahydrofolate <=> Dihydrolipoylprotein + 5,10-Methylenetetrahydrofolate + Ammonia (R04125, EC 2.1.2.10). Catalysed by glycine cleavage system T protein (aminomethyltransferase): gcvT (AB672_00840).
3. Dihydrolipoylprotein <=> Lipoylprotein. Dihydrolipoylprotein + NAD+ <=> Lipoylprotein + NADH + H+ (R03815, EC 1.8.1.4). Catalysed by dihydrolipoyl dehydrogenase: AB672_07745, AB672_11180.
4. From the substrate of step 2: Glycine + Tetrahydrofolate <=> Ammonia + 5,10-Methylenetetrahydrofolate. Glycine + Tetrahydrofolate + NAD+ <=> 5,10-Methylenetetrahydrofolate + Ammonia + CO2 + NADH + H+ (R01221, EC 1.4.1.27). Catalysed by dihydrolipoyl dehydrogenase: AB672_07745, AB672_11180; glycine cleavage system T protein (aminomethyltransferase): gcvT; glycine cleavage system H protein: AB672_00835.

[Thiamine salvage pathway, HMP/HET => TMP (module M00899, partly present)]
1. 5-(2-Hydroxyethyl)-4-methylthiazole <=> 4-Methyl-5-(2-phosphooxyethyl)thiazole. Reaction R04448. No gene is listed for this step.
2. New starting compound: 4-Amino-5-hydroxymethyl-2-methylpyrimidine <=> 4-Amino-2-methyl-5-(phosphooxymethyl)pyrimidine. ATP + 4-Amino-5-hydroxymethyl-2-methylpyrimidine <=> ADP + 4-Amino-2-methyl-5-(phosphooxymethyl)pyrimidine (R03471, EC 2.7.1.49). Catalysed by hydroxymethylpyrimidine/phosphomethylpyrimidine kinase: AB672_08790.
3. 4-Amino-2-methyl-5-(phosphooxymethyl)pyrimidine <=> 4-Amino-5-hydroxymethyl-2-methylpyrimidine diphosphate. Reaction R04509 (AB672_08790), as in step 7 of module M00127.
4. 4-Amino-5-hydroxymethyl-2-methylpyrimidine diphosphate + 4-Methyl-5-(2-phosphooxyethyl)thiazole <=> Thiamin monophosphate. 4-Amino-5-hydroxymethyl-2-methylpyrimidine diphosphate + 4-Methyl-5-(2-phosphooxyethyl)thiazole <=> Diphosphate + Thiamin monophosphate (R03223, EC 2.5.1.3). Catalysed by thiamine-phosphate pyrophosphorylase: AB672_09590.

[Serine biosynthesis, glycerate-3P => serine (module M00020, partly present)]
1. 3-Phospho-D-glycerate <=> 3-Phosphonooxypyruvate. 3-Phospho-D-glycerate + NAD+ <=> 3-Phosphonooxypyruvate + NADH + H+ (R01513, EC 1.1.1.95). Catalysed by D-3-phosphoglycerate dehydrogenase / 2-oxoglutarate reductase: AB672_07190.
2. 3-Phosphonooxypyruvate <=> O-Phospho-L-serine. O-Phospho-L-serine + 2-Oxoglutarate <=> 3-Phosphonooxypyruvate + L-Glutamate (R04173, EC 2.6.1.52). Catalysed by phosphoserine aminotransferase: AB672_07585.
3. O-Phospho-L-serine <=> L-Serine. Reaction R00582. No gene is listed for this step.

[C10-C20 isoprenoid biosynthesis, bacteria (module M00364, partly present)]
1. Dimethylallyl diphosphate + Isopentenyl diphosphate <=> Geranyl diphosphate. Dimethylallyl diphosphate + Isopentenyl diphosphate <=> Diphosphate + Geranyl diphosphate (R01658, EC 2.5.1.1). Catalysed by farnesyl diphosphate synthase: AB672_08690.
2. Geranyl diphosphate + Isopentenyl diphosphate <=> trans,trans-Farnesyl diphosphate. Geranyl diphosphate + Isopentenyl diphosphate <=> Diphosphate + trans,trans-Farnesyl diphosphate (R02003, EC 2.5.1.10). Catalysed by farnesyl diphosphate synthase: AB672_08690.
3. trans,trans-Farnesyl diphosphate + Isopentenyl diphosphate <=> Geranylgeranyl diphosphate. Reaction R02061. No gene is listed for this step.

[Guanine ribonucleotide degradation, GMP => Urate (module M00959, partly present)]
1. GMP <=> Guanosine. GMP + H2O <=> Guanosine + Orthophosphate (R01227, EC 3.1.3.5). Catalysed by 5'-nucleotidase: AB672_05090; 5'/3'-nucleotidase: AB672_11225.
2. Guanosine <=> Guanine. Guanosine + Orthophosphate <=> Guanine + alpha-D-Ribose 1-phosphate (R02147, EC 2.4.2.1). Catalysed by purine-nucleoside/S-methyl-5'-thioadenosine phosphorylase / adenosine deaminase: AB672_09885.
3. Guanine <=> Xanthine. Reaction R01676. No gene is listed for this step.
4. Xanthine <=> Urate. Reaction R02103 or R02107. No gene is listed for this step.

[UDP-GalNAcA biosynthesis, UDP-GlcNAc => UDP-GalNAcA (module M01036, partly present)]
1. UDP-N-acetyl-alpha-D-glucosamine <=> UDP-N-acetyl-2-amino-2-deoxy-D-glucuronate. UDP-N-acetyl-alpha-D-glucosamine + 2 NAD+ + H2O <=> UDP-N-acetyl-2-amino-2-deoxy-D-glucuronate + 2 NADH + 2 H+ (R00421, EC 1.1.1.136). Catalysed by UDP-N-acetyl-D-glucosamine/UDP-N-acetyl-D-galactosamine dehydrogenase: AB672_02995.
2. UDP-N-acetyl-2-amino-2-deoxy-D-glucuronate <=> UDP-N-acetyl-D-galactosaminuronic acid. Reaction R08706. No gene is listed for this step.
3. From the substrate of step 1: UDP-N-acetyl-alpha-D-glucosamine <=> UDP-N-acetyl-D-galactosamine. Reaction R00418. No gene is listed for this step.
4. UDP-N-acetyl-D-galactosamine <=> UDP-N-acetyl-D-galactosaminuronic acid. UDP-N-acetyl-D-galactosamine + 2 NAD+ + H2O <=> UDP-N-acetyl-D-galactosaminuronic acid + 2 NADH + 2 H+ (R06894, EC 1.1.1.-). Catalysed by UDP-N-acetyl-D-glucosamine/UDP-N-acetyl-D-galactosamine dehydrogenase: AB672_02995.

[Further reactions]
- 3-Oxopropanoate <=> 3-Hydroxypropanoate. 3-Hydroxypropanoate + NADP+ <=> 3-Oxopropanoate + NADPH + H+ (R09289, EC 1.1.1.-). Catalysed by 3-hydroxypropanoate dehydrogenase: AB672_06050.
- Propenoyl-CoA <=> Propanoyl-CoA. Propanoyl-CoA + NADP+ <=> Propenoyl-CoA + NADPH + H+ (R00919, EC 1.3.1.-). Catalysed by acrylyl-CoA reductase (NADPH): AB672_09275.
- Pyruvate <=> Phosphoenolpyruvate. ATP + Pyruvate + H2O <=> AMP + Phosphoenolpyruvate + Orthophosphate (R00199, EC 2.7.9.2). Catalysed by pyruvate, water dikinase: AB672_03400.
- Acetoacetyl-CoA <=> (R)-3-Hydroxybutanoyl-CoA. (R)-3-Hydroxybutanoyl-CoA + NADP+ <=> Acetoacetyl-CoA + NADPH + H+ (R01977, EC 1.1.1.36). Catalysed by acetoacetyl-CoA reductase: AB672_01530.
- 2-Oxoglutarate <=> L-Glutamate. L-Glutamate + NADP+ + H2O <=> 2-Oxoglutarate + Ammonia + NADPH + H+ (R00248, EC 1.4.1.13). Catalysed by glutamate synthase (NADPH) large chain: gltB (AB672_10765); glutamate synthase (NADPH) small chain: AB672_10760.
- D-Erythrose 4-phosphate + Glycerone phosphate <=> Sedoheptulose 1,7-bisphosphate. Sedoheptulose 1,7-bisphosphate <=> Glycerone phosphate + D-Erythrose 4-phosphate (R01829, EC 4.1.2.13). Catalysed by fructose-bisphosphate aldolase, class I: AB672_11370.
- GTP <=> 2,5-Diamino-6-(5-phospho-D-ribosylamino)pyrimidin-4(3H)-one. GTP + 4 H2O <=> Formate + 2,5-Diamino-6-(5-phospho-D-ribosylamino)pyrimidin-4(3H)-one + 2 Orthophosphate (R00425, EC 3.5.4.25). Catalysed by GTP cyclohydrolase II: AB672_05265.
- 2,5-Diamino-6-(5-phospho-D-ribosylamino)pyrimidin-4(3H)-one <=> 5-Amino-6-(5'-phosphoribosylamino)uracil. 2,5-Diamino-6-(5-phospho-D-ribosylamino)pyrimidin-4(3H)-one + H2O <=> 5-Amino-6-(5'-phosphoribosylamino)uracil + Ammonia (R03459, EC 3.5.4.26). Catalysed by diaminohydroxyphosphoribosylaminopyrimidine deaminase / 5-amino-6-(5-phosphoribosylamino)uracil reductase: AB672_09845.
- 5-Amino-6-(5'-phosphoribosylamino)uracil <=> 5-Amino-6-(5'-phospho-D-ribitylamino)uracil. 5-Amino-6-(5'-phospho-D-ribitylamino)uracil + NADP+ <=> 5-Amino-6-(5'-phosphoribosylamino)uracil + NADPH + H+ (R03458, EC 1.1.1.193). Catalysed by diaminohydroxyphosphoribosylaminopyrimidine deaminase / 5-amino-6-(5-phosphoribosylamino)uracil reductase: AB672_09845.
- 5-Amino-6-(1-D-ribitylamino)uracil + L-3,4-Dihydroxybutan-2-one 4-phosphate <=> 6,7-Dimethyl-8-(D-ribityl)lumazine. 5-Amino-6-(1-D-ribitylamino)uracil + L-3,4-Dihydroxybutan-2-one 4-phosphate <=> 6,7-Dimethyl-8-(D-ribityl)lumazine + 2 H2O + Orthophosphate (R04457, EC 2.5.1.78). Catalysed by 6,7-dimethyl-8-ribityllumazine synthase: AB672_09830.
- 6,7-Dimethyl-8-(D-ribityl)lumazine <=> Riboflavin. 2 6,7-Dimethyl-8-(D-ribityl)lumazine <=> Riboflavin + 5-Amino-6-(1-D-ribitylamino)uracil (R00066, EC 2.5.1.9). Catalysed by riboflavin synthase: AB672_09840.
- Riboflavin <=> FMN. ATP + Riboflavin <=> ADP + FMN (R00549, EC 2.7.1.26). Catalysed by riboflavin kinase / FMN adenylyltransferase: AB672_04390.
- FMN <=> FAD. ATP + FMN <=> Diphosphate + FAD (R00161, EC 2.7.7.2). Catalysed by riboflavin kinase / FMN adenylyltransferase: AB672_04390.
- Demethylmenaquinol <=> Menaquinol. Demethylmenaquinol + S-Adenosyl-L-methionine <=> Menaquinol + S-Adenosyl-L-homocysteine (R09736, EC 2.1.1.163). Catalysed by demethylmenaquinone methyltransferase / 2-methoxy-6-polyprenyl-1,4-benzoquinol methylase: AB672_08040.
- Coproporphyrin III <=> Fe-coproporphyrin III. Fe-coproporphyrin III + 2 H+ <=> Coproporphyrin III + Fe2+ (R11329, EC 4.99.1.9). Catalysed by protoporphyrin/coproporphyrin ferrochelatase: AB672_09025.
- L-Leucine <=> 4-Methyl-2-oxopentanoate. L-Leucine + 2-Oxoglutarate <=> 4-Methyl-2-oxopentanoate + L-Glutamate (R01090, EC 2.6.1.42). Catalysed by branched-chain amino acid aminotransferase: AB672_05220.
- Pyruvate <=> L-Alanine. L-Alanine + 2-Oxoglutarate <=> Pyruvate + L-Glutamate (R00258, EC 2.6.1.2). Catalysed by alanine-synthesizing transaminase: AB672_04525.
- Anthraniloyl-CoA <=> 2-Methylquinolin-4-ol. Anthraniloyl-CoA + 2 Malonyl-CoA <=> 2-Methylquinolin-4-ol + 3 CO2 + 3 CoA (R12049, EC 2.3.1.-). Catalysed by acyl carrier protein: AB672_04070, AB672_11595.
- Indoleglycerol phosphate <=> Indole. Indoleglycerol phosphate <=> Indole + D-Glyceraldehyde 3-phosphate (R02340, EC 4.2.1.20). Catalysed by tryptophan synthase alpha chain: AB672_08580; tryptophan synthase beta chain: AB672_08585.
- Acetate <=> Acetyl-CoA. ATP + Acetate + CoA <=> AMP + Diphosphate + Acetyl-CoA (R00235, EC 6.2.1.1). Catalysed by acetyl-CoA synthetase: AB672_07440.
- L-Gulonate <=> L-Gulono-1,4-lactone. L-Gulono-1,4-lactone + H2O <=> L-Gulonate (R02933, EC 3.1.1.17). Catalysed by gluconolactonase: AB672_03545.
- 5,10-Methylenetetrahydrofolate <=> 5-Methyltetrahydrofolate. 5-Methyltetrahydrofolate + NAD+ <=> 5,10-Methylenetetrahydrofolate + NADH + H+ (R07168, EC 1.5.1.54). Catalysed by methylenetetrahydrofolate reductase (NADH): AB672_02665.
- Thiamin monophosphate <=> Thiamine. Thiamin monophosphate + H2O <=> Thiamine + Orthophosphate (R02135, EC 3.1.3.100). Catalysed by ribosome biogenesis GTPase / thiamine phosphate phosphatase: AB672_09070.
- 7,8-Dihydroneopterin 3'-triphosphate <=> 6-Pyruvoyltetrahydropterin. 7,8-Dihydroneopterin 3'-triphosphate <=> 6-Pyruvoyltetrahydropterin + Triphosphate (R04286, EC 4.2.3.12). Catalysed by 6-pyruvoyltetrahydropterin/6-carboxytetrahydropterin synthase: AB672_00885.
- Ammonia <=> L-Glutamine. ATP + L-Glutamate + Ammonia <=> ADP + Orthophosphate + L-Glutamine (R00253, EC 6.3.1.2). Catalysed by glutamine synthetase: glnA (AB672_06065).
- (2R)-3-Sulfolactate <=> 3-Sulfopyruvate. (2R)-3-Sulfolactate + NAD+ <=> 3-Sulfopyruvate + NADH + H+ (R07136, EC 1.1.1.37). Catalysed by malate dehydrogenase: AB672_03215.
- N-Acetylornithine <=> L-Ornithine. N-Acetylornithine + H2O <=> Acetate + L-Ornithine (R00669, EC 3.5.1.16). Catalysed by acetylornithine deacetylase: AB672_01690.
- 1-Dephospho-KDO2-lipid A <=> 1-PEtN-KDO2-lipid A. Phosphatidylethanolamine + 1-Dephospho-KDO2-lipid A <=> Diacylglycerol + 1-PEtN-KDO2-lipid A (R12202, EC 2.7.8.43). Catalysed by lipid A ethanolaminephosphotransferase: AB672_09685.
- 8-Amino-7-(carboxyamino)nonanoate <=> Dethiobiotin. 8-Amino-7-(carboxyamino)nonanoate + ATP <=> Dethiobiotin + ADP + Orthophosphate (R12934, EC 6.3.3.3). Catalysed by dethiobiotin synthetase: AB672_04105.
- 1D-myo-Inositol 3-phosphate <=> myo-Inositol. 1D-myo-Inositol 3-phosphate + H2O <=> myo-Inositol + Orthophosphate (R01187, EC 3.1.3.25). Catalysed by myo-inositol-1(or 4)-monophosphatase: AB672_04115.
- L-Arginine <=> Agmatine. L-Arginine <=> Agmatine + CO2 (R00566, EC 4.1.1.19). Catalysed by arginine decarboxylase: AB672_00630.
- (S)-Malate <=> Pyruvate + CO2. (S)-Malate + NADP+ <=> Pyruvate + CO2 + NADPH + H+ (R00216, EC 1.1.1.40). Catalysed by malate dehydrogenase (oxaloacetate-decarboxylating)(NADP+): AB672_01585.
- 2-Oxo-2,3-dihydrofuran-5-acetate <=> 3-Oxoadipate. 2-Oxo-2,3-dihydrofuran-5-acetate + H2O <=> 3-Oxoadipate (R02991, EC 3.1.1.24). Catalysed by 3-oxoadipate enol-lactonase: AB672_05005.
- sn-Glycerol 3-phosphate <=> 1-Acyl-sn-glycerol 3-phosphate. sn-Glycerol 3-phosphate + Acyl-CoA <=> 1-Acyl-sn-glycerol 3-phosphate + CoA (R00851, EC 2.3.1.15). Catalysed by glycerol-3-phosphate O-acyltransferase: AB672_02030.
- (S)-1-Pyrroline-5-carboxylate <=> L-Proline. L-Proline + NAD+ <=> (S)-1-Pyrroline-5-carboxylate + NADH + H+ (R01248, EC 1.5.1.2). Catalysed by pyrroline-5-carboxylate reductase: AB672_10770.
- Prephenate <=> L-Arogenate. Oxaloacetate + L-Arogenate <=> L-Aspartate + Prephenate (R01731, EC 2.6.1.57). Catalysed by aromatic-amino-acid transaminase: AB672_00140.
- L-Arogenate <=> L-Phenylalanine. L-Arogenate <=> L-Phenylalanine + H2O + CO2 (R00691, EC 4.2.1.51). Catalysed by chorismate mutase / prephenate dehydratase: AB672_07580.
- UDP-glucuronate <=> UDP-D-xylose. UDP-glucuronate <=> UDP-D-xylose + CO2 (R01384, EC 4.1.1.35). Catalysed by UDP-glucuronate decarboxylase: AB672_08850.
- O-Acetyl-L-serine + Hydrogen sulfide <=> L-Cysteine. O-Acetyl-L-serine + Hydrogen sulfide <=> L-Cysteine + Acetate (R00897, EC 2.5.1.47). Catalysed by cysteine synthase: AB672_00545, AB672_11360.
- D-Glucose 1-phosphate <=> D-Glucose 6-phosphate (R08639, EC 5.4.2.2). Catalysed by phosphomannomutase / phosphoglucomutase: AB672_00665, AB672_01195.
- Hexadecanoic acid <=> Palmitoyl-CoA. ATP + Hexadecanoic acid + CoA <=> AMP + Palmitoyl-CoA + Diphosphate (R01280, EC 6.2.1.3). Catalysed by long-chain-fatty-acid---CoA ligase: AB672_01360.
- Ubiquinone + NADH + H+ => Ubiquinol + NAD+. Ubiquinone + NADH + H+ + 4 H+ <=> Ubiquinol + NAD+ + 4 H+ (R11945, EC 7.1.1.2). Catalysed by NADH-quinone oxidoreductase subunit A: AB672_01460; NADH-quinone oxidoreductase subunit B: AB672_01465; NADH-quinone oxidoreductase subunit C: AB672_01470; NADH-quinone oxidoreductase subunit D: AB672_01475; NADH-quinone oxidoreductase subunit E: AB672_01480; NADH-quinone oxidoreductase subunit G: AB672_01490; NADH-quinone oxidoreductase subunit H: AB672_01495; NADH-quinone oxidoreductase subunit I: AB672_01500; NADH-quinone oxidoreductase subunit J: AB672_01505; NADH-quinone oxidoreductase subunit K: AB672_01510; NADH-quinone oxidoreductase subunit M: AB672_01520; NADH-quinone oxidoreductase subunit N: AB672_01525.
- D-Ribose 5-phosphate <=> 5-Phospho-alpha-D-ribose 1-diphosphate. ATP + D-Ribose 5-phosphate <=> AMP + 5-Phospho-alpha-D-ribose 1-diphosphate (R01049, EC 2.7.6.1). Catalysed by ribose-phosphate pyrophosphokinase: AB672_10465.
- 2-Oxoadipate <=> Glutaryl-CoA. 2-Oxoadipate + CoA + NAD+ <=> Glutaryl-CoA + CO2 + NADH + H+ (R01933, EC 1.2.1.-). Catalysed by dihydrolipoyl dehydrogenase: AB672_07745, AB672_11180; 2-oxoglutarate dehydrogenase E2 component (dihydrolipoamide succinyltransferase): AB672_07735.
- Malonyl-[acyl-carrier protein] + Hexadecanoyl-[acp] <=> 3-Oxostearoyl-[acp]. Hexadecanoyl-[acp] + Malonyl-[acyl-carrier protein] <=> 3-Oxostearoyl-[acp] + Acyl-carrier protein + CO2 (R07762, EC 2.3.1.179, 2.3.1.41). Catalysed by 3-oxoacyl-[acyl-carrier-protein] synthase I: AB672_05480; 3-oxoacyl-[acyl-carrier-protein] synthase II: AB672_04075.
- 3-Oxostearoyl-[acp] <=> (3R)-3-Hydroxyoctadecanoyl-[acyl-carrier protein]. 3-Oxostearoyl-[acp] + NADPH + H+ <=> (3R)-3-Hydroxyoctadecanoyl-[acyl-carrier protein] + NADP+ (R07763, EC 1.1.1.100). Catalysed by 3-oxoacyl-[acyl-carrier protein] reductase: fabG, AB672_01440.
- (3R)-3-Hydroxyoctadecanoyl-[acyl-carrier protein] <=> (2E)-Octadecenoyl-[acp]. (3R)-3-Hydroxyoctadecanoyl-[acyl-carrier protein] <=> (2E)-Octadecenoyl-[acp] + H2O (R07764, EC 2.3.1.-, 4.2.1.-). Catalysed by 3-hydroxyacyl-[acyl-carrier-protein] dehydratase: AB672_02080, AB672_11585.
- CoA <=> Acyl-carrier protein. CoA + Apo-[acyl-carrier protein] <=> Adenosine 3',5'-bisphosphate + Acyl-carrier protein (R01625, EC 2.7.8.-). Catalysed by 4'-phosphopantetheinyl transferase: AB672_06515.
- Pantetheine 4'-phosphate <=> Dephospho-CoA. Dephospho-CoA + H2O <=> Pantetheine 4'-phosphate + AMP (R03036, EC 3.6.1.9). Catalysed by nucleoside triphosphate diphosphatase: AB672_00855.
- Crotonoyl-CoA <=> Butanoyl-CoA. Butanoyl-CoA + NAD+ <=> Crotonoyl-CoA + NADH + H+ (R01171, EC 1.3.1.44). Catalysed by enoyl-[acyl-carrier protein] reductase / trans-2-enoyl-CoA reductase (NAD+): AB672_06030.
- L-Glutamate <=> L-Glutamine. L-Glutamine + H2O <=> L-Glutamate + Ammonia (R00256, EC 6.3.5.5). Catalysed by carbamoyl-phosphate synthase large subunit: carB; carbamoyl-phosphate synthase small subunit: AB672_02570.
- 2-Oxoglutaramate <=> 2-Oxoglutarate. 2-Oxoglutaramate + H2O <=> 2-Oxoglutarate + Ammonia (R00269, EC 3.5.1.3). Catalysed by omega-amidase: AB672_04190.
- 2-Oxoglutarate <=> L-Glutamate. 2 L-Glutamate + NADP+ <=> L-Glutamine + 2-Oxoglutarate + NADPH + H+ (R00114, EC 1.4.1.13). Catalysed by glutamate synthase (NADPH) large chain: gltB; glutamate synthase (NADPH) small chain: AB672_10760.
- 2-Oxoglutarate <=> L-Glutamate. L-Glutamate + NAD+ + H2O <=> 2-Oxoglutarate + Ammonia + NADH + H+ (R00243, EC 1.4.1.2). Catalysed by glutamate dehydrogenase: AB672_05080.
- Acetate <=> Acetyl adenylate. ATP + Acetate <=> Diphosphate + Acetyl adenylate (R00316, EC 6.2.1.1). Catalysed by acetyl-CoA synthetase: AB672_07440.
- Acetyl adenylate <=> Acetyl-CoA. Acetyl adenylate + CoA <=> AMP + Acetyl-CoA (R00236, EC 6.2.1.1). Catalysed by acetyl-CoA synthetase: AB672_07440.
- Pyruvate <=> Acetyl-CoA. Pyruvate + CoA + NAD+ <=> Acetyl-CoA + CO2 + NADH + H+ (R00209, EC 1.2.1.104). Catalysed by pyruvate dehydrogenase E1 component: aceE (AB672_04055); dihydrolipoyl dehydrogenase: AB672_07745, AB672_11180; pyruvate dehydrogenase E2 component (dihydrolipoyllysine-residue acetyltransferase): AB672_11175.
- D-Alanine <=> D-Alanyl-D-alanine. ATP + 2 D-Alanine <=> ADP + Orthophosphate + D-Alanyl-D-alanine (R01150, EC 6.3.2.4). Catalysed by D-alanine-D-alanine ligase: AB672_11480.
- Phosphoenolpyruvate <=> Pyruvate. Nucleoside triphosphate + Pyruvate <=> NDP + Phosphoenolpyruvate (R02320, EC 2.7.1.40). Catalysed by pyruvate kinase: AB672_11380.
- Oxaloacetate <=> L-Aspartate. L-Aspartate + H2O + Oxygen <=> Oxaloacetate + Ammonia + Hydrogen peroxide (R00357, EC 1.4.3.16). Catalysed by L-aspartate oxidase: AB672_06100.
- 2-Oxoglutarate <=> Succinyl-CoA. 2-Oxoglutarate + CoA + NAD+ <=> Succinyl-CoA + CO2 + NADH + H+ (R08549, EC 1.2.1.105). Catalysed by 2-oxoglutarate dehydrogenase E1 component: sucA; dihydrolipoyl dehydrogenase: AB672_07745, AB672_11180; 2-oxoglutarate dehydrogenase E2 component (dihydrolipoamide succinyltransferase): AB672_07735.
- 5'-Methylthioadenosine <=> 5'-S-Methyl-5'-thioinosine. 5'-Methylthioadenosine + H2O <=> 5'-S-Methyl-5'-thioinosine + Ammonia (R09660, EC 3.5.4.31). Catalysed by 5-methylthioadenosine/S-adenosylhomocysteine deaminase: AB672_04135.
- 5'-S-Methyl-5'-thioinosine <=> S-Methyl-5-thio-D-ribose 1-phosphate. 5'-S-Methyl-5'-thioinosine + Orthophosphate <=> Hypoxanthine + S-Methyl-5-thio-D-ribose 1-phosphate (R09668, EC 2.4.2.44). Catalysed by 5'-methylthioinosine phosphorylase: AB672_04720.
- D-Phenylalanine <=> Phenylpyruvate. D-Phenylalanine + H2O + Quinone <=> Phenylpyruvate + Ammonia + Hydroquinone (R01374, EC 1.4.5.1). Catalysed by D-amino-acid dehydrogenase: AB672_11260.
- L-Phenylalanine <=> 2-Phenylacetamide. L-Phenylalanine + Oxygen <=> 2-Phenylacetamide + CO2 (R00698, EC 1.11.1.21). Catalysed by catalase-peroxidase: AB672_07340.
- Mandelonitrile <=> Prunasin. Prunasin + H2O <=> Mandelonitrile + D-Glucose (R02558, EC 3.2.1.21). Catalysed by beta-glucosidase: AB672_09330, AB672_11290.
- Prunasin <=> Amygdalin. Prunasin + D-Glucose <=> Amygdalin + H2O (R02985, EC 3.2.1.21). Catalysed by beta-glucosidase: AB672_09330, AB672_11290.
- Quercetin <=> Isoquercitrin. Isoquercitrin + H2O <=> Quercetin + beta-D-Glucose (R13065, EC 3.2.1.21). Catalysed by beta-glucosidase: AB672_09330, AB672_11290.
- 4-Coumaryl alcohol <=> p-Hydroxyphenyl lignin (R04007, EC 1.11.1.21). Catalysed by catalase-peroxidase: AB672_07340.
- Coniferyl alcohol <=> Guaiacyl lignin (R02596, EC 1.11.1.21). Catalysed by catalase-peroxidase: AB672_07340.
- Sinapyl alcohol <=> Syringyl lignin (R03919, EC 1.11.1.21). Catalysed by catalase-peroxidase: AB672_07340.
- Itaconate <=> Itaconyl-CoA. ATP + Itaconate + CoA <=> ADP + Orthophosphate + Itaconyl-CoA (R02404, EC 6.2.1.5). Catalysed by succinyl-CoA synthetase beta subunit: sucC.
- D-Fructose 6-phosphate <=> D-Fructose 1,6-bisphosphate. Diphosphate + D-Fructose 6-phosphate <=> Orthophosphate + D-Fructose 1,6-bisphosphate (R00764, EC 2.7.1.90). Catalysed by ATP-dependent phosphofructokinase / diphosphate-dependent phosphofructokinase: AB672_01280.
- GTP <=> GMP. GTP + H2O <=> GMP + Diphosphate (R00426, EC 3.6.1.9). Catalysed by nucleoside triphosphate diphosphatase: AB672_00855.
- GTP <=> Guanosine 3'-diphosphate 5'-triphosphate. ATP + GTP <=> AMP + Guanosine 3'-diphosphate 5'-triphosphate (R00429, EC 2.7.6.5). Catalysed by GTP pyrophosphokinase: relA (AB672_03635); GTP diphosphokinase / guanosine-3',5'-bis(diphosphate) 3'-diphosphatase: AB672_09705.
- Guanosine 3'-diphosphate 5'-triphosphate <=> Guanosine 3',5'-bis(diphosphate). Guanosine 3'-diphosphate 5'-triphosphate + H2O <=> Guanosine 3',5'-bis(diphosphate) + Orthophosphate (R03409, EC 3.6.1.11, 3.6.1.40). Catalysed by exopolyphosphatase / guanosine-5'-triphosphate,3'-diphosphate pyrophosphatase: AB672_10220.
- Guanosine 3',5'-bis(diphosphate) <=> GDP. Guanosine 3',5'-bis(diphosphate) + H2O <=> GDP + Diphosphate (R00336, EC 3.1.7.2). Catalysed by GTP diphosphokinase / guanosine-3',5'-bis(diphosphate) 3'-diphosphatase: AB672_09705.
- GDP <=> GTP. GTP + Pyruvate <=> GDP + Phosphoenolpyruvate (R00430, EC 2.7.1.40). Catalysed by pyruvate kinase: AB672_11380.
- GTP <=> 3',5'-Cyclic GMP. GTP <=> 3',5'-Cyclic GMP + Diphosphate (R00434, EC 4.6.1.1). Catalysed by adenylate cyclase: AB672_04705.
- Guanine <=> GMP. GMP + Diphosphate <=> Guanine + 5-Phospho-alpha-D-ribose 1-diphosphate (R01229, EC 2.4.2.8). Catalysed by hypoxanthine phosphoribosyltransferase: AB672_04715.
- Xanthine <=> Xanthosine 5'-phosphate. Xanthosine 5'-phosphate + Diphosphate <=> Xanthine + 5-Phospho-alpha-D-ribose 1-diphosphate (R02142, EC 2.4.2.8). Catalysed by hypoxanthine phosphoribosyltransferase: AB672_04715.
- Xanthosine 5'-phosphate <=> Xanthosine. Xanthosine 5'-phosphate + H2O <=> Xanthosine + Orthophosphate (R02719, EC 3.1.3.5). Catalysed by 5'-nucleotidase: AB672_05090; 5'/3'-nucleotidase: AB672_11225.
- dGTP <=> dGMP. dGTP + H2O <=> dGMP + Diphosphate (R01855, EC 3.6.1.-). Catalysed by XTP/dITP diphosphohydrolase: AB672_07945.
- Deoxyguanosine <=> dGMP. dGMP + H2O <=> Deoxyguanosine + Orthophosphate (R01968, EC 3.1.3.5). Catalysed by 5'-nucleotidase: AB672_05090; 5'/3'-nucleotidase: AB672_11225.
- Dihydrofolate <=> Folate. Dihydrofolate + NAD+ <=> Folate + NADH + H+ (R02235, EC 1.5.1.3). Catalysed by dihydrofolate reductase: AB672_04810.
- Folate <=> Tetrahydrofolate. Tetrahydrofolate + 2 NAD+ <=> Folate + 2 NADH + 2 H+ (R00937, EC 1.5.1.3). Catalysed by dihydrofolate reductase: AB672_04810.
- Tetrahydrofolate <=> 10-Formyltetrahydrofolate. 10-Formyltetrahydrofolate + H2O <=> Formate + Tetrahydrofolate (R00944, EC 3.5.1.10). Catalysed by formyltetrahydrofolate deformylase: AB672_06010.
- Folinic acid <=> 5,10-Methenyltetrahydrofolate. ATP + Folinic acid + H+ <=> ADP + Orthophosphate + 5,10-Methenyltetrahydrofolate (R02301, EC 6.3.3.2). Catalysed by 5-formyltetrahydrofolate cyclo-ligase: AB672_05160.
- Tetrahydrofolate <=> 10-Formyltetrahydrofolate. L-Methionyl-tRNA + 10-Formyltetrahydrofolate <=> Tetrahydrofolate + N-Formylmethionyl-tRNA (R03940, EC 2.1.2.9). Catalysed by methionyl-tRNA formyltransferase: AB672_02410.
- Tetrahydrofolate <=> 5,10-Methenyltetrahydrofolate. 5'-Phosphoribosylglycinamide + 5,10-Methenyltetrahydrofolate + H2O <=> 5'-Phosphoribosyl-N-formylglycinamide + Tetrahydrofolate (R04326, EC 2.1.2.2). Catalysed by phosphoribosylglycinamide formyltransferase 1: AB672_08970.
- Folate <=> Tetrahydrofolate. Tetrahydrofolate + 2 NADP+ <=> Folate + 2 NADPH + 2 H+ (R00940, EC 1.5.1.3). Catalysed by dihydrofolate reductase: AB672_04810.
- Dihydrofolate <=> Folate. Dihydrofolate + NADP+ <=> Folate + NADPH + H+ (R02236, EC 1.5.1.3). Catalysed by dihydrofolate reductase: AB672_04810.
- P1,P4-Bis(5'-adenosyl)tetraphosphate <=> ADP. P1,P4-Bis(5'-adenosyl)tetraphosphate + H2O <=> 2 ADP (R00125, EC 3.6.1.41). Catalysed by bis(5'-nucleosyl)-tetraphosphatase (symmetrical): AB672_04855.
- AMP <=> Adenine. AMP + H2O <=> Adenine + D-Ribose 5-phosphate (R00182, EC 3.2.2.4). Catalysed by pyrimidine/purine-5'-nucleotide nucleosidase: AB672_09185.
- Adenosine <=> Adenine. Adenosine + Orthophosphate <=> Adenine + alpha-D-Ribose 1-phosphate (R01561, EC 2.4.2.1). Catalysed by purine-nucleoside/S-methyl-5'-thioadenosine phosphorylase / adenosine deaminase: AB672_09885.
- ATP <=> AMP. ATP + H2O <=> AMP + Diphosphate (R00087, EC 3.6.1.9). Catalysed by nucleoside triphosphate diphosphatase: AB672_00855.
- ATP <=> 3',5'-Cyclic AMP. ATP <=> 3',5'-Cyclic AMP + Diphosphate (R00089, EC 4.6.1.1). Catalysed by adenylate cyclase: AB672_04705.
- dATP <=> dADP. dATP + Pyruvate <=> dADP + Phosphoenolpyruvate (R01138, EC 2.7.1.40). Catalysed by pyruvate kinase: AB672_11380.
- dADP <=> dAMP. ATP + dAMP <=> ADP + dADP (R01547, EC 2.7.4.3). Catalysed by adenylate kinase: AB672_01285.
- dAMP <=> Deoxyadenosine. dAMP + H2O <=> Deoxyadenosine + Orthophosphate (R02088, EC 3.1.3.5). Catalysed by 5'-nucleotidase: AB672_05090; 5'/3'-nucleotidase: AB672_11225.
- L-Methionine <=> L-Methionine S-oxide. L-Methionine + Thioredoxin disulfide + H2O <=> L-Methionine S-oxide + Thioredoxin (R02025, EC 1.8.4.14). Catalysed by L-methionine (R)-S-oxide reductase: AB672_03295.
- IMP <=> Hypoxanthine. IMP + Diphosphate <=> Hypoxanthine + 5-Phospho-alpha-D-ribose 1-diphosphate (R01132, EC 2.4.2.8). Catalysed by hypoxanthine phosphoribosyltransferase: AB672_04715.
- Dimethylallyl diphosphate <=> tRNA containing 6-isopentenyladenosine. Dimethylallyl diphosphate + tRNA adenine <=> Diphosphate + tRNA containing 6-isopentenyladenosine (R01122, EC 2.5.1.75). Catalysed by tRNA dimethylallyltransferase: AB672_00375.
- 3-Methyl-2-oxobutanoic acid <=> L-Valine. L-Valine + Pyruvate <=> 3-Methyl-2-oxobutanoic acid + L-Alanine (R01215, EC 2.6.1.66). Catalysed by alanine-synthesizing transaminase: AB672_04525.
- D-Fructose <=> D-Fructose 6-phosphate. ATP + D-Fructose <=> ADP + D-Fructose 6-phosphate (R00760, EC 2.7.1.4). Catalysed by fructokinase: AB672_07650.
- D-Fructose 1-phosphate <=> Glycerone phosphate. D-Fructose 1-phosphate <=> Glycerone phosphate + D-Glyceraldehyde (R02568, EC 4.1.2.13). Catalysed by fructose-bisphosphate aldolase, class I: AB672_11370.
- D-Mannose <=> D-Mannose 6-phosphate. Protein N(pi)-phospho-L-histidine + D-Mannose <=> Protein histidine + D-Mannose 6-phosphate (R02630, EC 2.7.1.191). Catalysed by mannose PTS system EIIA component: AB672_08420.
- beta-D-Glucose <=> beta-D-Glucose 6-phosphate. ATP + beta-D-Glucose <=> ADP + beta-D-Glucose 6-phosphate (R01600, EC 2.7.1.2). Catalysed by glucokinase: AB672_02240, AB672_08190.
- CTP <=> CMP. CTP + H2O <=> CMP + Diphosphate (R00515, EC 3.6.1.9, 3.6.1.-). Catalysed by nucleoside triphosphate diphosphatase: AB672_00855; nucleoside triphosphate pyrophosphatase: AB672_02675.
- CMP <=> Cytosine. CMP + H2O <=> Cytosine + D-Ribose 5-phosphate (R00510, EC 3.2.2.10). Catalysed by pyrimidine/purine-5'-nucleotide nucleosidase: AB672_09185.
- CMP <=> Cytidine. CMP + H2O <=> Cytidine + Orthophosphate (R00511, EC 3.1.3.5). Catalysed by 5'-nucleotidase: AB672_05090; 5'/3'-nucleotidase: AB672_11225.
- CDP <=> CMP. ATP + CMP <=> ADP + CDP (R00512, EC 2.7.4.25). Catalysed by CMP/dCMP kinase: AB672_04270.
- dCTP <=> dUTP. dCTP + H2O <=> dUTP + Ammonia (R02325, EC 3.5.4.13). Catalysed by dCTP deaminase: dcd (AB672_11605).
- dUDP <=> dUMP. ATP + dUMP <=> ADP + dUDP (R02098, EC 2.7.4.9). Catalysed by dTMP kinase: AB672_08985.
- L-Serine <=> L-Cysteine. L-Serine + Hydrogen sulfide <=> L-Cysteine + H2O (R00891, EC 4.2.1.22). Catalysed by cystathionine beta-synthase: AB672_08875.
- L-Serine <=> 5,10-Methylenetetrahydromethanopterin. L-Serine + 5,6,7,8-Tetrahydromethanopterin <=> 5,10-Methylenetetrahydromethanopterin + Glycine + H2O (R09099, EC 2.1.2.1). Catalysed by glycine hydroxymethyltransferase: glyA.
- N-Acetyl-D-glucosamine <=> N-Acetyl-alpha-D-glucosamine 1-phosphate. N-Acetyl-D-glucosamine + ATP <=> N-Acetyl-alpha-D-glucosamine 1-phosphate + ADP (R08968, EC 2.7.1.162, 2.7.1.-). Catalysed by N-acetylmuramate 1-kinase: AB672_08940.
- Chitobiose <=> N-Acetyl-D-glucosamine. Chitobiose + H2O <=> 2 N-Acetyl-D-glucosamine (R00022, EC 3.2.1.52). Catalysed by beta-N-acetylhexosaminidase: AB672_04710.
- Uroporphyrinogen I <=> Coproporphyrinogen I. Uroporphyrinogen I <=> Coproporphyrinogen I + 4 CO2 (R04972, EC 4.1.1.37). Catalysed by uroporphyrinogen decarboxylase: hemE.
- Heme <=> Heme O. Heme + H2O + trans,trans-Farnesyl diphosphate <=> Heme O + Diphosphate (R07411, EC 2.5.1.141). Catalysed by heme o synthase: AB672_03965.
- Heme O <=> Heme A. Heme O + H2O + 2 Acceptor <=> Heme A + 2 Reduced acceptor (R07412, EC 1.17.99.9). Catalysed by heme a synthase: AB672_03960.
- Hydroxyproline <=> L-1-Pyrroline-3-hydroxy-5-carboxylate. Hydroxyproline + NAD+ <=> L-1-Pyrroline-3-hydroxy-5-carboxylate + NADH + H+ (R03291, EC 1.5.1.2). Catalysed by pyrroline-5-carboxylate reductase: AB672_10770.
- Hydroxyproline <=> L-1-Pyrroline-3-hydroxy-5-carboxylate. Hydroxyproline + NADP+ <=> L-1-Pyrroline-3-hydroxy-5-carboxylate + NADPH + H+ (R03293, EC 1.5.1.2). Catalysed by pyrroline-5-carboxylate reductase: AB672_10770.
- alpha-D-Ribose 1-phosphate <=> D-Ribose 5-phosphate (R01057, EC 5.4.2.2). Catalysed by phosphomannomutase / phosphoglucomutase: AB672_00665, AB672_01195.
- UMP <=> UTP. UTP + H2O <=> UMP + Diphosphate (R00662, EC 3.6.1.9, 3.6.1.-). Catalysed by nucleoside triphosphate diphosphatase: AB672_00855; nucleoside triphosphate pyrophosphatase: AB672_02675.
- UMP <=> Uridine. UMP + H2O <=> Uridine + Orthophosphate (R00963, EC 3.1.3.5). Catalysed by 5'-nucleotidase: AB672_05090; 5'/3'-nucleotidase: AB672_11225.
- UMP <=> Uracil. UMP + H2O <=> Uracil + D-Ribose 5-phosphate (R12955, EC 3.2.2.10). Catalysed by pyrimidine/purine-5'-nucleotide nucleosidase: AB672_09185.
